Pathway: Biosynthesis of secondary metabolites - Mycobacteroides immunogenum (part 2 of 3)
KEGG pathway miz01110
Organism: Mycobacteroides immunogenum (Prokaryotes > Bacteria > Actinomycetota > Mycobacteroides)
Derived from the reference map by orthology, which does not show that the pathway is active here.

Trehalose biosynthesis, D-glucose-1P => trehalose (module M00565, partly present):
(3) Amylose <=> Starch (R02110, EC 2.4.1.18). Catalysed by 1,4-alpha-glucan branching enzyme: BAB75_07930; 1,4-alpha-glucan branching enzyme: BAB75_17935.
(4) Starch <=> Maltodextrin. Starch + n H2O <=> (n+1) Maltodextrin (R11261, EC 3.2.1.68). Catalysed by isoamylase: BAB75_14575.
(5) Maltodextrin <=> 1-alpha-D-[(1->4)-alpha-D-Glucosyl](n-1)-alpha-D-glucopyranoside. Reaction R01824. No gene is listed for this step.
(6) 1-alpha-D-[(1->4)-alpha-D-Glucosyl](n-1)-alpha-D-glucopyranoside <=> alpha,alpha-Trehalose. Reaction R11256. No gene is listed for this step.

Further reactions:
* Obtusifoliol <=> 4alpha-Methyl-5alpha-ergosta-8,14,24(28)-trien-3beta-ol. Obtusifoliol + 3 [Reduced NADPH---hemoprotein reductase] + 3 Oxygen <=> 4alpha-Methyl-5alpha-ergosta-8,14,24(28)-trien-3beta-ol + Formate + 3 [Oxidized NADPH---hemoprotein reductase] + 4 H2O (R05731, EC 1.14.14.154). Catalysed by sterol 14alpha-demethylase: BAB75_06615.
* Lanosterol <=> 4,4-Dimethyl-5alpha-cholesta-8,14,24-trien-3beta-ol. Lanosterol + 3 [Reduced NADPH---hemoprotein reductase] + 3 Oxygen <=> 4,4-Dimethyl-5alpha-cholesta-8,14,24-trien-3beta-ol + Formate + 3 [Oxidized NADPH---hemoprotein reductase] + 4 H2O (R05640, EC 1.14.14.154). Catalysed by sterol 14alpha-demethylase: BAB75_06615.
* 7,9,12-Octaketide intermediate 3 <=> Octaketide bicyclic intermediate. 7,9,12-Octaketide intermediate 3 <=> Octaketide bicyclic intermediate + H2O (R09305, EC 4.-.-.-). Catalysed by cyclase: BAB75_27140.
* OPC8-CoA <=> trans-2-Enoyl-OPC8-CoA. OPC8-CoA + FAD <=> trans-2-Enoyl-OPC8-CoA + FADH2 (R07888, EC 1.3.3.6). Catalysed by acyl-CoA oxidase: BAB75_20405.
* 3-Oxo-OPC8-CoA <=> OPC6-CoA. OPC6-CoA + Acetyl-CoA <=> CoA + 3-Oxo-OPC8-CoA (R07891, EC 2.3.1.16). Catalysed by acetyl-CoA acyltransferase: BAB75_03615, BAB75_03680, BAB75_02415, BAB75_05340, BAB75_10050, BAB75_18875.
* OPC6-CoA <=> trans-2-Enoyl-OPC6-CoA. OPC6-CoA + FAD <=> trans-2-Enoyl-OPC6-CoA + FADH2 (R07892, EC 1.3.3.6). Catalysed by acyl-CoA oxidase: BAB75_20405.
* 3-Oxo-OPC6-CoA <=> OPC4-CoA. OPC4-CoA + Acetyl-CoA <=> CoA + 3-Oxo-OPC6-CoA (R07895, EC 2.3.1.16). Catalysed by acetyl-CoA acyltransferase: BAB75_03615, BAB75_03680, BAB75_02415, BAB75_05340, BAB75_10050, BAB75_18875.
* OPC4-CoA <=> trans-2-Enoyl-OPC4-CoA. OPC4-CoA + FAD <=> trans-2-Enoyl-OPC4-CoA + FADH2 (R07896, EC 1.3.3.6). Catalysed by acyl-CoA oxidase: BAB75_20405.
* 3-Oxo-OPC4-CoA <=> (+)-7-Isojasmonic acid CoA. (+)-7-Isojasmonic acid CoA + Acetyl-CoA <=> CoA + 3-Oxo-OPC4-CoA (R07899, EC 2.3.1.16). Catalysed by acetyl-CoA acyltransferase: BAB75_03615, BAB75_03680, BAB75_02415, BAB75_05340, BAB75_10050, BAB75_18875.
* Acetyl-CoA <=> Acetoacetyl-CoA. 2 Acetyl-CoA <=> CoA + Acetoacetyl-CoA (R00238, EC 2.3.1.16, 2.3.1.9). Catalysed by acetyl-CoA C-acetyltransferase: BAB75_03615, BAB75_03680, BAB75_04685, BAB75_04750, BAB75_06505, BAB75_07910, BAB75_10980, BAB75_21875, BAB75_23865, BAB75_25200; acetyl-CoA acyltransferase: BAB75_03615, BAB75_03680, BAB75_02415, BAB75_05340, BAB75_10050, BAB75_18875.
* trans-Anhydromevalonate 5-phosphate <=> Isopentenyl phosphate. trans-Anhydromevalonate 5-phosphate <=> Isopentenyl phosphate + CO2 (R12895, EC 4.1.1.126). Catalysed by flavin prenyltransferase: BAB75_13910, BAB75_13985, BAB75_20615.
* Chorismate <=> 2-Amino-2-deoxyisochorismate. 2-Amino-2-deoxyisochorismate + L-Glutamate <=> Chorismate + L-Glutamine (R08956, EC 2.6.1.86). Catalysed by 2-amino-4-deoxychorismate synthase: BAB75_02020.
* 2-Amino-2-deoxyisochorismate <=> (5S,6S)-6-Amino-5-hydroxycyclohexa-1,3-diene-1-carboxylate. 2-Amino-2-deoxyisochorismate + H2O <=> (5S,6S)-6-Amino-5-hydroxycyclohexa-1,3-diene-1-carboxylate + Pyruvate (R11463, EC 3.3.2.15). Catalysed by trans-2,3-dihydro-3-hydroxyanthranilic acid synthase: BAB75_02015.
* 5-Methylphenazine-1-carboxylate <=> Pyocyanine. 5-Methylphenazine-1-carboxylate + NADH + Oxygen <=> Pyocyanine + NAD+ + CO2 + H2O (R11346, EC 1.14.13.218). Catalysed by 5-methylphenazine-1-carboxylate 1-monooxygenase: BAB75_11975.
* 2-Phosphoglycolate <=> Glycolate. 2-Phosphoglycolate + H2O <=> Glycolate + Orthophosphate (R01334, EC 3.1.3.18). Catalysed by phosphoglycolate phosphatase: BAB75_10365.
* Glycolate + Oxygen <=> Glyoxylate + Hydrogen peroxide (R00475, EC 1.1.3.15). Catalysed by glycolate dehydrogenase FAD-linked subunit: BAB75_07525.
* Hydrogen peroxide <=> Oxygen. 2 Hydrogen peroxide <=> Oxygen + 2 H2O (R00009, EC 1.11.1.6). Catalysed by catalase: BAB75_02275, BAB75_09965, BAB75_24920.
* Glycine <=> L-Serine. 5,10-Methylenetetrahydrofolate + Glycine + H2O <=> Tetrahydrofolate + L-Serine (R00945, EC 2.1.2.1). Catalysed by glycine hydroxymethyltransferase: BAB75_06720.
* Glycine <=> Ammonia. Glycine + Tetrahydrofolate + NAD+ <=> 5,10-Methylenetetrahydrofolate + Ammonia + CO2 + NADH + H+ (R01221, EC 1.4.1.27). Catalysed by glycine cleavage system P protein (glycine dehydrogenase): BAB75_12960; dihydrolipoyl dehydrogenase: BAB75_23650; glycine cleavage system T protein (aminomethyltransferase): BAB75_10610; glycine cleavage system H protein: BAB75_12935.
* 4-Hydroxy-3-polyprenylbenzoate <=> 2-Polyprenylphenol. 2-Polyprenylphenol + CO2 <=> 4-Hydroxy-3-polyprenylbenzoate (R04985, EC 4.1.1.98). Catalysed by flavin prenyltransferase: BAB75_13910, BAB75_13985, BAB75_20615.
* 2-Methoxy-6-all-trans-polyprenyl-1,4-benzoquinol <=> 5-Methoxy-2-methyl-3-(all-trans-polyprenyl)benzene-1,4-diol. S-Adenosyl-L-methionine + 2-Methoxy-6-all-trans-polyprenyl-1,4-benzoquinol <=> S-Adenosyl-L-homocysteine + 5-Methoxy-2-methyl-3-(all-trans-polyprenyl)benzene-1,4-diol (R09737, EC 2.1.1.201). Catalysed by demethylmenaquinone methyltransferase / 2-methoxy-6-polyprenyl-1,4-benzoquinol methylase: BAB75_22425.
* D-Fructose 6-phosphate <=> D-Mannose 6-phosphate. D-Mannose 6-phosphate <=> D-Fructose 6-phosphate (R00772, EC 5.3.1.8). Catalysed by mannose-6-phosphate isomerase: BAB75_20485.
* D-Mannose 6-phosphate <=> D-Mannose 1-phosphate (R01818, EC 5.4.2.8). Catalysed by phosphomannomutase: BAB75_20495, BAB75_20930.
* D-Mannose 1-phosphate <=> GDP-mannose. GTP + D-Mannose 1-phosphate <=> Diphosphate + GDP-mannose (R00885, EC 2.7.7.13). Catalysed by mannose-1-phosphate guanylyltransferase: BAB75_20535.
* Tetracycline <=> Chlortetracycline. Tetracycline + FADH2 + Cl- + Oxygen + H+ <=> Chlortetracycline + FAD + 2 H2O (R11478, EC 1.14.19.49). Catalysed by tetracycline 7-halogenase / FADH2 O2-dependent halogenase: BAB75_12200.
* Anthraniloyl-CoA <=> 2-Methylquinolin-4-ol. Anthraniloyl-CoA + 2 Malonyl-CoA <=> 2-Methylquinolin-4-ol + 3 CO2 + 3 CoA (R12049, EC 2.3.1.-). Catalysed by acyl carrier protein: BAB75_09135, BAB75_10115, BAB75_23920, BAB75_26285.
* Indoleglycerol phosphate <=> Indole. Indoleglycerol phosphate <=> Indole + D-Glyceraldehyde 3-phosphate (R02340, EC 4.2.1.20). Catalysed by tryptophan synthase alpha chain: BAB75_14380; tryptophan synthase beta chain: BAB75_14385.
* L-Methionine <=> S-Adenosyl-L-methionine. Orthophosphate + Diphosphate + S-Adenosyl-L-methionine <=> ATP + L-Methionine + H2O (R00177, EC 2.5.1.6). Catalysed by S-adenosylmethionine synthetase: BAB75_15215.
* L-4-Hydroxyphenylglycine + L-Arginine + L-Serine <=> Nocardicin G. 5 ATP + 3 L-4-Hydroxyphenylglycine + L-Arginine + L-Serine + H2O <=> 5 AMP + 5 Diphosphate + Nocardicin G + L-4-Hydroxyphenylglycyl-L-arginine (R10880). Catalysed by MbtH protein: BAB75_12040.
* Octaketide bicyclic intermediate <=> (S)-Chiral alcohol. Octaketide bicyclic intermediate + NADPH + H+ <=> (S)-Chiral alcohol + NADP+ (R09306, EC 1.1.1.-). Catalysed by ketoreductase RED1: BAB75_04465.
* (S)-Chiral alcohol <=> (S)-Hemiketal (R09307). Catalysed by ketoreductase RED1: BAB75_04465.
* (S)-Hemiketal <=> (S)-DNPA. (S)-Hemiketal <=> (S)-DNPA + H2O (R09308, EC 4.2.1.-). Catalysed by ketoreductase RED1: BAB75_04465.
* L-Aspartate <=> (2S)-2-Nitrobutanedioate. L-Aspartate + 3 NADPH + 3 H+ + 3 Oxygen <=> (2S)-2-Nitrobutanedioate + 3 NADP+ + 4 H2O (R12907, EC 1.14.13.248). Catalysed by L-aspartate N-monooxygenase (nitrosuccinate-forming): BAB75_01980.
* (2S)-2-Nitrobutanedioate <=> Nitrite. (2S)-2-Nitrobutanedioate <=> Fumarate + Nitrite (R12947, EC 4.3.99.5). Catalysed by nitrosuccinate lyase: BAB75_01985.
* Monodechloroaminopyrrolnitrin <=> Aminopyrrolnitrin. Monodechloroaminopyrrolnitrin + FADH2 + Cl- + Oxygen + H+ <=> Aminopyrrolnitrin + FAD + 2 H2O (R11106, EC 1.14.19.-). Catalysed by tetracycline 7-halogenase / FADH2 O2-dependent halogenase: BAB75_12200.
* Fe-coproporphyrin III <=> Heme. Fe-coproporphyrin III + 2 Hydrogen peroxide <=> Heme + 2 CO2 + 4 H2O (R11522, EC 1.3.98.5). Catalysed by hydrogen peroxide-dependent heme synthase: BAB75_16045.
* L-Arogenate <=> L-Phenylalanine. L-Arogenate <=> L-Phenylalanine + H2O + CO2 (R00691, EC 4.2.1.51). Catalysed by prephenate dehydratase: BAB75_00945.
* 2-Heptyl-3-hydroxy-quinolone => N-Octanoylanthranilate. 2-Heptyl-3-hydroxy-quinolone + Oxygen <=> N-Octanoylanthranilate + CO (R13727, EC 1.13.11.-). Catalysed by 2-heptyl-3-hydroxy-4(1H)-quinolone dioxygenase: BAB75_26330.
* O-Acetyl-L-serine + Hydrogen sulfide <=> L-Cysteine. O-Acetyl-L-serine + Hydrogen sulfide <=> L-Cysteine + Acetate (R00897, EC 2.5.1.47). Catalysed by cysteine synthase: BAB75_02565.
* Lanosterol <=> 4,4-Dimethyl-5alpha-cholesta-8,14,24-trien-3beta-ol. Lanosterol + 6 Reduced ferredoxin + 6 H+ + 3 Oxygen <=> 4,4-Dimethyl-5alpha-cholesta-8,14,24-trien-3beta-ol + Formate + 6 Oxidized ferredoxin + 4 H2O (R12323, EC 1.14.15.36). Catalysed by sterol 14alpha-demethylase: BAB75_06615.
* Acyl-carrier protein + Malonyl-CoA <=> Malonyl-[acyl-carrier protein]. Malonyl-CoA + Acyl-carrier protein <=> CoA + Malonyl-[acyl-carrier protein] (R01626, EC 2.3.1.39). Catalysed by [acyl-carrier-protein] S-malonyltransferase: BAB75_07590, BAB75_10120.
* Links Long-chain acyl-[acyl-carrier protein] + Malonyl-[acyl-carrier protein] and Acyl-carrier protein + Long-chain 3-oxoacyl-[acyl-carrier protein]. Long-chain acyl-[acyl-carrier protein] + Malonyl-[acyl-carrier protein] <=> Long-chain 3-oxoacyl-[acyl-carrier protein] + CO2 + Acyl-carrier protein (R13258, EC 2.3.1.293). Catalysed by meromycolic acid 3-oxoacyl-[acyl-carrier protein] synthase I: BAB75_10110, BAB75_25995.
* Links Very-long-chain acyl-[acyl-carrier protein] + Malonyl-[acyl-carrier protein] and Acyl-carrier protein + Very-long-chain 3-oxoacyl-[acyl-carrier protein]. Very-long-chain acyl-[acyl-carrier protein] + Malonyl-[acyl-carrier protein] <=> Very-long-chain 3-oxoacyl-[acyl-carrier protein] + CO2 + Acyl-carrier protein (R13262, EC 2.3.1.293). Catalysed by meromycolic acid 3-oxoacyl-[acyl-carrier protein] synthase I: BAB75_10110, BAB75_25995.
* Ultra-long-chain mono-unsaturated acyl-[acyl-carrier protein] + Malonyl-[acyl-carrier protein] <=> Ultra-long-chain mono-unsaturated 3-oxo-fatty acyl-[acyl-carrier protein]. Ultra-long-chain mono-unsaturated acyl-[acyl-carrier protein] + Malonyl-[acyl-carrier protein] <=> Ultra-long-chain mono-unsaturated 3-oxo-fatty acyl-[acyl-carrier protein] + CO2 + Acyl-carrier protein (R13266, EC 2.3.1.293). Catalysed by meromycolic acid 3-oxoacyl-[acyl-carrier protein] synthase I: BAB75_10110, BAB75_25995.
* Ultra-long-chain mono-unsaturated 3-oxo-fatty acyl-[acyl-carrier protein] <=> Ultra-long-chain mono-unsaturated (3R)-3-hydroxyacyl-[acyl-carrier protein]. Ultra-long-chain mono-unsaturated (3R)-3-hydroxyacyl-[acyl-carrier protein] + NADP+ <=> Ultra-long-chain mono-unsaturated 3-oxo-fatty acyl-[acyl-carrier protein] + NADPH + H+ (R13267, EC 1.1.1.-). Catalysed by meromycolic acid 3-oxoacyl-[acyl-carrier protein] reductase: BAB75_14745.
* Ultra-long-chain mono-unsaturated (3R)-3-hydroxyacyl-[acyl-carrier protein] <=> Ultra-long-chain mono-unsaturated trans-2-enoyl-[acyl-carrier protein]. Ultra-long-chain mono-unsaturated (3R)-3-hydroxyacyl-[acyl-carrier protein] <=> Ultra-long-chain mono-unsaturated trans-2-enoyl-[acyl-carrier protein] + H2O (R13268, EC 4.2.1.-). Catalysed by meromycolic acid (3R)-3-hydroxyacyl-[acyl-carrier protein] dehydratase HadA: BAB75_22235; meromycolic acid (3R)-3-hydroxyacyl-[acyl-carrier protein] dehydratase HadB: BAB75_22230; meromycolic acid (3R)-3-hydroxyacyl-[acyl-carrier protein] dehydratase HadAB: BAB75_27065.
* Ultra-long-chain mono-unsaturated trans-2-enoyl-[acyl-carrier protein] <=> Ultra-long-chain mono-unsaturated acyl-[acyl-carrier protein]. Ultra-long-chain mono-unsaturated acyl-[acyl-carrier protein] + NAD+ <=> Ultra-long-chain mono-unsaturated trans-2-enoyl-[acyl-carrier protein] + NADH + H+ (R13269, EC 1.3.1.118). Catalysed by meromycolic acid enoyl-[acyl-carrier protein] reductase: BAB75_14740.
* Ultra-long-chain di-unsaturated 3-oxo-fatty acyl-[acyl-carrier protein] <=> Ultra-long-chain di-unsaturated (3R)-3-hydroxyacyl-[acyl-carrier protein]. Ultra-long-chain di-unsaturated (3R)-3-hydroxyacyl-[acyl-carrier protein] + NADP+ <=> Ultra-long-chain di-unsaturated 3-oxo-fatty acyl-[acyl-carrier protein] + NADPH + H+ (R13271, EC 1.1.1.-). Catalysed by meromycolic acid 3-oxoacyl-[acyl-carrier protein] reductase: BAB75_14745.
* Ultra-long-chain di-unsaturated (3R)-3-hydroxyacyl-[acyl-carrier protein] <=> Ultra-long-chain di-unsaturated trans-2-enoyl-[acyl-carrier protein]. Ultra-long-chain di-unsaturated (3R)-3-hydroxyacyl-[acyl-carrier protein] <=> Ultra-long-chain di-unsaturated trans-2-enoyl-[acyl-carrier protein] + H2O (R13272, EC 4.2.1.-). Catalysed by meromycolic acid (3R)-3-hydroxyacyl-[acyl-carrier protein] dehydratase HadB: BAB75_22230; meromycolic acid (3R)-3-hydroxyacyl-[acyl-carrier protein] dehydratase HadC: BAB75_22225; meromycolic acid (3R)-3-hydroxyacyl-[acyl-carrier protein] dehydratase HadD: BAB75_22700.
* Ultra-long-chain di-unsaturated trans-2-enoyl-[acyl-carrier protein] <=> Ultra-long-chain di-unsaturated acyl-[acyl-carrier protein]. Ultra-long-chain di-unsaturated acyl-[acyl-carrier protein] + NAD+ <=> Ultra-long-chain di-unsaturated trans-2-enoyl-[acyl-carrier protein] + NADH + H+ (R13273, EC 1.3.1.118). Catalysed by meromycolic acid enoyl-[acyl-carrier protein] reductase: BAB75_14740.
* Acetyl-CoA <=> Malonyl-CoA. ATP + Acetyl-CoA + HCO3- <=> ADP + Orthophosphate + Malonyl-CoA (R00742, EC 6.4.1.2). Catalysed by acetyl-CoA carboxylase biotin carboxyl carrier protein: BAB75_20305; acetyl-CoA/propionyl-CoA/long-chain acyl-CoA carboxylase, biotin carboxylase, biotin carboxyl carrier protein: BAB75_20835; acetyl-CoA/propionyl-CoA carboxylase carboxyl transferase subunit: BAB75_10105.
* Acetaldehyde <=> Acetate. Acetaldehyde + NAD+ + H2O <=> Acetate + NADH + H+ (R00710, EC 1.2.1.3). Catalysed by aldehyde dehydrogenase (NAD+): BAB75_06635, BAB75_12775, BAB75_20785, BAB75_21615, BAB75_25370, BAB75_25980.
* Acetate <=> Acetyl-CoA. ATP + Acetate + CoA <=> AMP + Diphosphate + Acetyl-CoA (R00235, EC 6.2.1.1). Catalysed by acetyl-CoA synthetase: BAB75_02675.
* Propanoyl-CoA + Acetyl-CoA <=> 2-Methylacetoacetyl-CoA. Propanoyl-CoA + Acetyl-CoA <=> CoA + 2-Methylacetoacetyl-CoA (R00927, EC 2.3.1.16). Catalysed by acetyl-CoA acyltransferase: BAB75_03615, BAB75_03680, BAB75_02415, BAB75_05340, BAB75_10050, BAB75_18875.
* cis-beta-D-Glucosyl-2-hydroxycinnamate <=> cis-2-Hydroxycinnamate. cis-beta-D-Glucosyl-2-hydroxycinnamate + H2O <=> cis-2-Hydroxycinnamate + D-Glucose (R04998, EC 3.2.1.21). Catalysed by beta-glucosidase: BAB75_17090.
* Acetaldehyde <=> Acetate. Acetaldehyde + NADP+ + H2O <=> Acetate + NADPH + H+ (R00711, EC 1.2.1.-). Catalysed by aldehyde dehydrogenase: BAB75_05210, BAB75_15075.
* Malonyl-CoA <=> Dodecanoyl-[acyl-carrier protein]. Malonyl-CoA + Acetyl-CoA <=> Dodecanoyl-[acyl-carrier protein] (R11671). Catalysed by 3-oxoacyl-[acyl-carrier protein] reductase: BAB75_04650, BAB75_05110, BAB75_07580, BAB75_08430, BAB75_25205; [acyl-carrier-protein] S-malonyltransferase: BAB75_07590, BAB75_10120.
* Pyruvate <=> Phosphoenolpyruvate. ATP + Pyruvate <=> ADP + Phosphoenolpyruvate (R00200, EC 2.7.1.40). Catalysed by pyruvate kinase: BAB75_14360.
* Pyruvate <=> Acetyl-CoA. Pyruvate + CoA + NAD+ <=> Acetyl-CoA + CO2 + NADH + H+ (R00209, EC 1.2.1.104). Catalysed by pyruvate dehydrogenase E1 component: BAB75_10145; dihydrolipoyl dehydrogenase: BAB75_23650; pyruvate dehydrogenase E2 component (dihydrolipoyllysine-residue acetyltransferase): BAB75_10590.
* Pyruvate <=> Acetyl-CoA. 2 Reduced ferredoxin + Acetyl-CoA + CO2 + 2 H+ <=> 2 Oxidized ferredoxin + Pyruvate + CoA (R01196, EC 1.2.7.11). Catalysed by 2-oxoglutarate/2-oxoacid ferredoxin oxidoreductase subunit alpha: BAB75_08660; 2-oxoglutarate/2-oxoacid ferredoxin oxidoreductase subunit beta: BAB75_08665.
* Oxaloacetate <=> Phosphoenolpyruvate. GTP + Oxaloacetate <=> GDP + Phosphoenolpyruvate + CO2 (R00431, EC 4.1.1.32). Catalysed by phosphoenolpyruvate carboxykinase (GTP): BAB75_25425.
* Oxaloacetate <=> Phosphoenolpyruvate. ITP + Oxaloacetate <=> IDP + Phosphoenolpyruvate + CO2 (R00726, EC 4.1.1.32). Catalysed by phosphoenolpyruvate carboxykinase (GTP): BAB75_25425.
* 4-Coumarate <=> 4-Hydroxystyrene. 4-Coumarate <=> 4-Hydroxystyrene + CO2 (R02952, EC 4.1.1.102). Catalysed by flavin prenyltransferase: BAB75_13910, BAB75_13985, BAB75_20615.
* Sinapyl alcohol <=> Syringyl lignin (R03919, EC 1.11.1.21). Catalysed by catalase-peroxidase: BAB75_13320.
* Dopamine <=> 3,4-Dihydroxyphenylacetaldehyde. Dopamine + H2O + Oxygen <=> 3,4-Dihydroxyphenylacetaldehyde + Ammonia + Hydrogen peroxide (R04300, EC 1.4.3.21, 1.4.3.4). Catalysed by monoamine oxidase: BAB75_02210, BAB75_21190; primary-amine oxidase: BAB75_24075.
* L-Tyrosine <=> 3-(4-Hydroxyphenyl)pyruvate. L-Tyrosine + 2-Oxoglutarate <=> 3-(4-Hydroxyphenyl)pyruvate + L-Glutamate (R00734, EC 2.6.1.9). Catalysed by histidinol-phosphate aminotransferase: BAB75_01335, BAB75_10370, BAB75_11620, BAB75_14465.
* Coniferyl alcohol <=> Guaiacyl lignin (R02596, EC 1.11.1.21). Catalysed by catalase-peroxidase: BAB75_13320.
* 4-Coumaryl alcohol <=> p-Hydroxyphenyl lignin (R04007, EC 1.11.1.21). Catalysed by catalase-peroxidase: BAB75_13320.
* Isopentenyl diphosphate + Geranyl diphosphate <=> 2-cis,6-trans-Farnesyl diphosphate. Geranyl diphosphate + Isopentenyl diphosphate <=> 2-cis,6-trans-Farnesyl diphosphate + Diphosphate (R08528, EC 2.5.1.68). Catalysed by short-chain Z-isoprenyl diphosphate synthase: BAB75_06590.
* 2-cis,6-trans-Farnesyl diphosphate <=> trans,octacis-Decaprenyl diphosphate. 2-cis,6-trans-Farnesyl diphosphate + 7 Isopentenyl diphosphate <=> trans,octacis-Decaprenyl diphosphate + 7 Diphosphate (R09244, EC 2.5.1.86). Catalysed by trans,polycis-decaprenyl diphosphate synthase: BAB75_09060.
* Dimethylallyl diphosphate <=> tRNA containing 6-isopentenyladenosine. Dimethylallyl diphosphate + tRNA adenine <=> Diphosphate + tRNA containing 6-isopentenyladenosine (R01122, EC 2.5.1.75). Catalysed by tRNA dimethylallyltransferase: BAB75_16365.
* Dimethylallyl diphosphate <=> 1-Hydroxy-2-methyl-2-butenyl 4-diphosphate. Dimethylallyl diphosphate + 2 Oxidized ferredoxin + H2O <=> 1-Hydroxy-2-methyl-2-butenyl 4-diphosphate + 2 Reduced ferredoxin + 2 H+ (R08210, EC 1.17.7.4). Catalysed by 4-hydroxy-3-methylbut-2-en-1-yl diphosphate reductase: BAB75_06785.
* Menaquinone <=> Menaquinol. Menaquinone + H+ + NADH <=> Menaquinol + NAD+ (R02964, EC 1.6.5.2). Catalysed by NAD(P)H dehydrogenase (quinone): BAB75_13725.
* Phenazine-1-carboxylate <=> 1-Hydroxyphenazine. Phenazine-1-carboxylate + NADH + Oxygen + H+ <=> 1-Hydroxyphenazine + NAD+ + CO2 + H2O (R11578, EC 1.14.13.218). Catalysed by 5-methylphenazine-1-carboxylate 1-monooxygenase: BAB75_11975.
* (2S,3S)-2,3-Dihydro-2,3-dihydroxybenzoate <=> 2,3-Dihydroxybenzoate. (2S,3S)-2,3-Dihydro-2,3-dihydroxybenzoate + NAD+ <=> 2,3-Dihydroxybenzoate + NADH + H+ (R01505, EC 1.3.1.28). Catalysed by 2,3-dihydro-2,3-dihydroxybenzoate dehydrogenase: BAB75_02010.
* 2,3-Dihydroxybenzoate <=> Enterochelin. 6 ATP + 3 2,3-Dihydroxybenzoate + 3 L-Serine <=> Enterochelin + 6 AMP + 6 Diphosphate (R07644, EC 6.3.2.14). Catalysed by enterobactin synthetase component D / holo-[acyl-carrier protein] synthase: BAB75_16745.
* Isochorismate <=> Salicylate. Isochorismate <=> Salicylate + Pyruvate (R06602, EC 4.2.99.21). Catalysed by salicylate synthetase: BAB75_12015.
* Phylloquinol <=> Phylloquinone. Phylloquinone + NADH + H+ <=> Phylloquinol + NAD+ (R03816, EC 1.6.5.2). Catalysed by NAD(P)H dehydrogenase (quinone): BAB75_13725.
* L-Valine <=> 3-Methyl-2-oxobutanoic acid. L-Valine + Pyruvate <=> 3-Methyl-2-oxobutanoic acid + L-Alanine (R01215, EC 2.6.1.66). Catalysed by alanine-synthesizing transaminase: BAB75_24590.
* 2-Oxoglutarate <=> Succinyl-CoA. 2 Reduced ferredoxin + Succinyl-CoA + CO2 + 2 H+ <=> 2 Oxidized ferredoxin + 2-Oxoglutarate + CoA (R01197, EC 1.2.7.11, 1.2.7.3). Catalysed by 2-oxoglutarate/2-oxoacid ferredoxin oxidoreductase subunit alpha: BAB75_08660; 2-oxoglutarate/2-oxoacid ferredoxin oxidoreductase subunit beta: BAB75_08665.
* 2-Oxoglutarate <=> Succinyl-CoA. 2-Oxoglutarate + CoA + NAD+ <=> Succinyl-CoA + CO2 + NADH + H+ (R08549, EC 1.2.1.105). Catalysed by dihydrolipoyl dehydrogenase: BAB75_23650; multifunctional 2-oxoglutarate metabolism enzyme: BAB75_07455.
* L-Glutamate <=> 2-Oxoglutarate. 2 L-Glutamate + NADP+ <=> L-Glutamine + 2-Oxoglutarate + NADPH + H+ (R00114, EC 1.4.1.13). Catalysed by glutamate synthase (NADPH) large chain: BAB75_00745, BAB75_13395; glutamate synthase (NADPH) small chain: gltD (BAB75_00750).
* L-Glutamate <=> L-Glutamyl 5-phosphate. ATP + L-Glutamate <=> ADP + L-Glutamyl 5-phosphate (R00239, EC 2.7.2.11). Catalysed by glutamate 5-kinase: BAB75_08745.
* L-Glutamate <=> N-Acetyl-L-glutamate. Acetyl-CoA + L-Glutamate <=> CoA + N-Acetyl-L-glutamate (R00259, EC 2.3.1.1). Catalysed by amino-acid N-acetyltransferase: BAB75_16535; glutamate N-acetyltransferase / amino-acid N-acetyltransferase: BAB75_12470; N-acetylglutamate synthase: BAB75_24030.
* N-Acetyl-L-glutamate <=> N-Acetyl-L-glutamate 5-phosphate. ATP + N-Acetyl-L-glutamate <=> ADP + N-Acetyl-L-glutamate 5-phosphate (R02649, EC 2.7.2.8). Catalysed by acetylglutamate kinase: BAB75_12475.
* L-Glutamate + L-Aspartate 4-semialdehyde <=> 2-Oxoglutarate + L-2,4-Diaminobutanoate (R06977, EC 2.6.1.76). Catalysed by diaminobutyrate-2-oxoglutarate transaminase: BAB75_09100, BAB75_12105.
* Links L-2,4-Diaminobutanoate and 1,3-Diaminopropane. L-2,4-Diaminobutanoate <=> 1,3-Diaminopropane + CO2 (R07650, EC 4.1.1.86). Catalysed by L-2,4-diaminobutyrate decarboxylase: BAB75_09105.
* Uroporphyrinogen I <=> Coproporphyrinogen I. Uroporphyrinogen I <=> Coproporphyrinogen I + 4 CO2 (R04972, EC 4.1.1.37). Catalysed by uroporphyrinogen decarboxylase: BAB75_16055.
* Coproporphyrinogen III <=> Coproporphyrin III. Coproporphyrinogen III + 3 Oxygen <=> Coproporphyrin III + 3 Hydrogen peroxide (R04178, EC 1.3.3.15). Catalysed by protoporphyrinogen/coproporphyrinogen III oxidase: BAB75_16050.
* Protoporphyrin <=> Magnesium protoporphyrin. ATP + Protoporphyrin + Magnesium cation + H2O <=> ADP + Orthophosphate + Magnesium protoporphyrin + 2 H+ (R03877, EC 6.6.1.1). Catalysed by magnesium chelatase subunit D: BAB75_16925.
* Heme <=> Heme O. Heme + H2O + trans,trans-Farnesyl diphosphate <=> Heme O + Diphosphate (R07411, EC 2.5.1.141). Catalysed by heme o synthase: BAB75_14930.
* Heme O <=> Heme A. Heme O + H2O + 2 Acceptor <=> Heme A + 2 Reduced acceptor (R07412, EC 1.17.99.9). Catalysed by heme a synthase: BAB75_14900.
* Heme <=> Biliverdin. Heme + 6 Reduced ferredoxin + 3 Oxygen + 6 H+ <=> Biliverdin + Fe2+ + CO + 6 Oxidized ferredoxin + 3 H2O (R11579, EC 1.14.15.20). Catalysed by heme oxygenase (biliverdin-producing, ferredoxin): BAB75_26985.
* Heme <=> Biliverdin-IX-delta. Heme + 3 Reduced acceptor + 3 Oxygen <=> Biliverdin-IX-delta + CO + Fe2+ + 3 Acceptor + 3 H2O (R11816, EC 1.14.99.58). Catalysed by heme oxygenase (biliverdin-IX-beta and delta-forming): BAB75_10390.
* 3-Phospho-D-glycerate <=> 3-Phospho-D-glyceroyl phosphate. ATP + 3-Phospho-D-glycerate <=> ADP + 3-Phospho-D-glyceroyl phosphate (R01512, EC 2.7.2.3). Catalysed by phosphoglycerate kinase: pgk (BAB75_14995).
* 3-Phospho-D-glycerate <=> 3-Phosphonooxypyruvate. 3-Phospho-D-glycerate + NAD+ <=> 3-Phosphonooxypyruvate + NADH + H+ (R01513, EC 1.1.1.95). Catalysed by D-3-phosphoglycerate dehydrogenase / 2-oxoglutarate reductase: BAB75_17645.
* L-Serine <=> Pyruvate. L-Serine <=> Pyruvate + Ammonia (R00220, EC 4.3.1.19). Catalysed by threonine dehydratase: BAB75_06540, BAB75_14580.
* L-Serine <=> O-Phospho-L-serine. O-Phospho-L-serine + H2O <=> L-Serine + Orthophosphate (R00582, EC 3.1.3.3). Catalysed by phosphoserine phosphatase: BAB75_18155.
* O-Phospho-L-serine <=> 3-Phosphonooxypyruvate. O-Phospho-L-serine + 2-Oxoglutarate <=> 3-Phosphonooxypyruvate + L-Glutamate (R04173, EC 2.6.1.52). Catalysed by phosphoserine aminotransferase: BAB75_04995.
* L-Serine <=> L-Cysteine. L-Serine + Hydrogen sulfide <=> L-Cysteine + H2O (R00891, EC 4.2.1.22). Catalysed by cystathionine beta-synthase: BAB75_06520.
* L-Serine <=> L-Cystathionine. L-Serine + L-Homocysteine <=> L-Cystathionine + H2O (R01290, EC 4.2.1.22). Catalysed by cystathionine beta-synthase: BAB75_06520.
* L-Cystathionine <=> L-Cysteine. L-Cystathionine + H2O <=> L-Cysteine + Ammonia + 2-Oxobutanoate (R01001, EC 4.4.1.1). Catalysed by cystathionine gamma-lyase: BAB75_17550.
* L-Homocysteine <=> L-Methionine. 5-Methyltetrahydrofolate + L-Homocysteine <=> Tetrahydrofolate + L-Methionine (R00946, EC 2.1.1.13). Catalysed by 5-methyltetrahydrofolate--homocysteine methyltransferase: BAB75_11425.
* 2-(2'-Methylthio)ethylmalic acid <=> 3-(2'-Methylthio)ethylmalic acid (R08620, EC 4.2.1.170). Catalysed by 3-isopropylmalate/(R)-2-methylmalate dehydratase large subunit: BAB75_13455, BAB75_17585.
* 2-Oxo-5-methylthiopentanoic acid <=> Homomethionine. 2-Oxo-5-methylthiopentanoic acid + L-Amino acid <=> Homomethionine + 2-Oxo acid (R08622, EC 2.6.1.-). Catalysed by branched-chain amino acid aminotransferase: BAB75_10615.
* L-Homocysteine <=> L-Methionine. 5-Methyltetrahydropteroyltri-L-glutamate + L-Homocysteine <=> Tetrahydropteroyltri-L-glutamate + L-Methionine (R04405, EC 2.1.1.14). Catalysed by 5-methyltetrahydropteroyltriglutamate--homocysteine methyltransferase: BAB75_26070.
* D-Glycerate <=> 2-Phospho-D-glycerate. D-Glycerate + ATP <=> 2-Phospho-D-glycerate + ADP (R08572, EC 2.7.1.165). Catalysed by glycerate 2-kinase: BAB75_10645.
* 2-Phospho-D-glycerate <=> Phosphoenolpyruvate. 2-Phospho-D-glycerate <=> Phosphoenolpyruvate + H2O (R00658, EC 4.2.1.11). Catalysed by enolase 1/2/3: BAB75_02070, BAB75_06180.
* 2-Phospho-D-glycerate <=> 3-Phospho-D-glycerate (R01518, EC 5.4.2.11). Catalysed by 2,3-bisphosphoglycerate-dependent phosphoglycerate mutase: BAB75_23160.
* Ammonia <=> L-Glutamine. L-Glutamine + H2O <=> L-Glutamate + Ammonia (R00256, EC 3.5.1.2, 6.3.5.5). Catalysed by carbamoyl-phosphate synthase large subunit: BAB75_15250; carbamoyl-phosphate synthase small subunit: BAB75_15255; phosphoribosylformylglycinamidine synthase subunit PurQ / glutaminase: BAB75_04135.
* L-Proline <=> (S)-1-Pyrroline-5-carboxylate. L-Proline + NAD+ <=> (S)-1-Pyrroline-5-carboxylate + NADH + H+ (R01248, EC 1.5.1.2). Catalysed by pyrroline-5-carboxylate reductase: BAB75_22955.
* L-Proline <=> (S)-1-Pyrroline-5-carboxylate. L-Proline + NADP+ <=> (S)-1-Pyrroline-5-carboxylate + NADPH + H+ (R01251, EC 1.5.1.2). Catalysed by pyrroline-5-carboxylate reductase: BAB75_22955.
* L-Proline <=> (S)-1-Pyrroline-5-carboxylate. L-Proline + Quinone <=> (S)-1-Pyrroline-5-carboxylate + Hydroquinone (R01253, EC 1.5.5.2). Catalysed by proline dehydrogenase: BAB75_07165.
* ATP + Glycerol <=> ADP + sn-Glycerol 3-phosphate (R00847, EC 2.7.1.30). Catalysed by glycerol kinase: BAB75_02435.
* Links sn-Glycerol 3-phosphate and Glycerol. sn-Glycerol 3-phosphate + H2O <=> Glycerol + Orthophosphate (R00841, EC 3.1.3.21). Catalysed by glycerol-1-phosphatase: BAB75_12570.
* Links 1-Acylglycerol and Glycerol. 1-Acylglycerol + H2O <=> Glycerol + Fatty acid (R01351, EC 3.1.1.23). Catalysed by acylglycerol lipase: BAB75_25710.
* Links D-Glyceraldehyde and D-Glycerate. D-Glyceraldehyde + NAD+ + H2O <=> D-Glycerate + NADH + H+ (R01752, EC 1.2.1.3). Catalysed by aldehyde dehydrogenase (NAD+): BAB75_06635, BAB75_12775, BAB75_20785, BAB75_21615, BAB75_25370, BAB75_25980.
* CDP-diacylglycerol <=> Phosphatidylserine. CDP-diacylglycerol + L-Serine <=> CMP + Phosphatidylserine (R01800, EC 2.7.8.8). Catalysed by CDP-diacylglycerol---serine O-phosphatidyltransferase: BAB75_03810.
* Phosphatidylserine <=> Phosphatidylethanolamine. Phosphatidylserine <=> Phosphatidylethanolamine + CO2 (R02055, EC 4.1.1.65). Catalysed by phosphatidylserine decarboxylase: BAB75_03815.
* Phosphatidate <=> CDP-diacylglycerol. CTP + Phosphatidate <=> Diphosphate + CDP-diacylglycerol (R01799, EC 2.7.7.41). Catalysed by phosphatidate cytidylyltransferase: BAB75_17060.
* Phosphatidate <=> 1-Acyl-sn-glycerol 3-phosphate. Phosphatidate + CoA <=> 1-Acyl-sn-glycerol 3-phosphate + Acyl-CoA (R02241, EC 2.3.1.51). Catalysed by 1-acyl-sn-glycerol-3-phosphate acyltransferase: BAB75_10785.
* Phosphatidylcholine <=> 1,2-Diacyl-sn-glycerol. Phosphatidylcholine + H2O <=> 1,2-Diacyl-sn-glycerol + Choline phosphate (R01312, EC 3.1.4.3). Catalysed by phospholipase C: BAB75_03395.
* 1,2-Diacyl-sn-glycerol <=> Phosphatidate. ATP + 1,2-Diacyl-sn-glycerol <=> ADP + Phosphatidate (R02240, EC 2.7.1.107). Catalysed by diacylglycerol kinase (ATP): BAB75_22150.
* Links Triacylglycerol and 1,2-Diacyl-sn-glycerol. Triacylglycerol + CoA <=> 1,2-Diacyl-sn-glycerol + Acyl-CoA (R02251, EC 2.3.1.20). Catalysed by wax synthase / diacylglycerol O-acyltransferase: BAB75_03130, BAB75_10465, BAB75_20355, BAB75_20750, BAB75_25660; diacylglycerol O-acyltransferase / trehalose O-mycolyltransferase / mycolyltransferase Ag85: BAB75_01105, BAB75_01110, BAB75_01115.
